One subsystem of AGORA2 Enterococcus faecium VRE 84, a genome-scale metabolic model of Enterococcus faecium VRE 84, version 2.01: 11 reactions and 15 genes.

1. Meso-diaminopimelate D-dehydrogenase, EC 1.4.1.16
   meso-2,6-Diaminoheptanedioate + H2O + NADP+ ⇌ H+ + L-2-Amino-6-oxopimelate + NADPH + Ammonium  (cytosol)
   Genes: 1157475.3.455.peg

2. dihydrofolate synthase, EC 6.3.2.12
   ATP + Dihydropteroate + L-glutamate → ADP + 7,8-Dihydrofolate + H+ + phosphate  (cytosol)
   Genes: 1157475.3.2579_11_19.peg

3. dihydrofolate reductase, EC 1.5.1.3
   7,8-Dihydrofolate + NADP+ ⇌ Folate + NADPH  (cytosol)
   Genes: SMG_RS11545 or SMG_RS14085 or SMG_RS12090 or SMG_RS13480

4. Dihydrofolate Reductase, EC 1.5.1.3
   7,8-Dihydrofolate + H+ + NADPH ⇌ NADP+ + 5,6,7,8-Tetrahydrofolate  (cytosol)
   Genes: 1157475.3.1758_12.peg or 1157475.3.1862_12.peg or 1157475.3.1864_12.peg or 1157475.3.2157_12.peg or 1157475.3.2282_12.peg

5. TetrahydrofolateL-glutamate gamma-ligase (ADP-forming), EC 6.3.2.17
   ATP + L-glutamate + 5,6,7,8-Tetrahydrofolate → ADP + H+ + phosphate + Tetrahydrofolyl-[Glu](2)  (cytosol)
   Genes: 1157475.3.2579_11_19.peg

6. Formate-Tetrahydrofolate Ligase, EC 6.3.2.17
   ATP + Formate + 5,6,7,8-Tetrahydrofolate → 10-Formyltetrahydrofolate + ADP + phosphate  (cytosol)
   Genes: SMG_RS10460

7. Folylpolyglutamate Synthetase (10Fthf), EC 6.3.2.17
   10-Formyltetrahydrofolate + ATP + 4 L-glutamate → 10-formyltetrahydrofolate-[Glu](5) + ADP + 3 H2O + H+ + phosphate  (cytosol)
   Genes: SMG_RS15520 and SMG_RS15520

8. Methenyltetrahydrofolate Cyclohydrolase, EC 3.5.4.9
   H2O + 5,10-Methenyltetrahydrofolate ⇌ 10-Formyltetrahydrofolate + H+  (cytosol)
   Genes: SMG_RS10460 or (SMG_RS07605 and SMG_RS07605)

9. 5-Formethyltetrahydrofolate Cyclo-Ligase, EC 6.3.3.2
   5-formyltetrahydrofolate(2-) + ATP → ADP + 5,10-Methenyltetrahydrofolate + phosphate  (cytosol)
   Genes: SMG_RS13455

10. Methylenetetrahydrofolate Dehydrogenase (NADP), EC 1.5.1.5
   5,10-Methylenetetrahydrofolate + NADP+ ⇌ 5,10-Methenyltetrahydrofolate + NADPH  (cytosol)
   Genes: SMG_RS07605 and SMG_RS07605

11. methylenetetrahydrofolate reductase NADPH2, EC 1.5.1.20
   5-Methyltetrahydrofolate + NADP+ ⇌ 2 H+ + 5,10-Methylenetetrahydrofolate + NADPH  (cytosol)

Subsystem: Folate metabolism